One subsystem of Path2Models BMID000000140295, a genome-scale metabolic model of Eubacterium rectale (strain ATCC 33656 / VPI 0990): 2 reactions and 2 genes.
The model assigns no subsystems; reactions are grouped by the KEGG pathway of their KEGG reaction, so a group may be only a fragment of its pathway. Arrows are two-way because the pipeline did not curate directions.

1. ATP:D-glucose 6-phosphotransferase, EC 2.7.1.1, 2.7.1.2
   H(+) + beta-D-glucose 6-phosphate(2-) + ADP <=> ATP + D-glucopyranose  (intracellular)
   Genes: EUBREC_2932

2. alpha-D-Glucose 1-phosphate 1,6-phosphomutase, EC 5.4.2.2, 5.4.2.5
   beta-D-glucose 6-phosphate(2-) <=> alpha-D-glucose 1-phosphate(2-)  (intracellular)
   Genes: EUBREC_2615

Subsystem: Streptomycin biosynthesis